gapseq_com (YunliEricHsieh/IMIC): L-cysteine biosynthesis III (from L-homocysteine)
Organism: an organism or community that the file does not name
9 reactions and 13 genes.
The model file names no subsystems; reactions are grouped by the subsystem or pathway that their identifiers have in BiGG, VMH, KEGG or MetaCyc, so a group may be only a fragment of its pathway.

- L-Cysteine-c0 + H2O-c0 -> H+-c0 + H2S-c0 + Pyruvate-c0 + NH3-c0 in the c 8. L-Cysteine hydrogen-sulfide-lyase (deaminating; pyruvate-forming), encoded by HLX50_21830.
- Pyruvate-c0 + NH3-c0 + Thiocysteine-c0 -> L-Cystine-c0 + H2O-c0 in the c 8. L-Cystine L-Cysteine-lyase (deaminating), encoded by HLX50_22365.
- L-Cystine-c0 + H2O-c0 -> Pyruvate-c0 + NH3-c0 + Thiocysteine-c0 in the c 8. L-Cystine L-Cysteine-lyase (deaminating), encoded by HLX50_20970.
- Methaneselenol-c0 + 2-Oxobutyrate-c0 + NH3-c0 -> Selenomethionine-c0 + H2O-c0 in the c 8. Selenomethionine methanethiol-lyase (deaminating), encoded by HLX50_12235.
- Selenomethionine-c0 + H2O-c0 -> Methaneselenol-c0 + 2-Oxobutyrate-c0 + NH3-c0 in the c 8. Selenomethionine methanethiol-lyase (deaminating), encoded by HLX50_09390.
- 2-Oxobutyrate-c0 + NH3-c0 + Selenocysteine-c0 -> Selenocystathionine-c0 + H2O-c0 in the c 8. Selenocystathionine Lysteine-lyase (deaminating), encoded by HLX50_05355 or HLX50_07855 or HLX50_09775 or HLX50_10420 or HLX50_18945 or HLX50_19225.
- Selenocystathionine-c0 + H2O-c0 -> 2-Oxobutyrate-c0 + NH3-c0 + Selenocysteine-c0 in the c 8. Selenocystathionine Lysteine-lyase (deaminating), encoded by HLX50_05065.
- Cystathionine-c0 + H2O-c0 -> 2-Oxobutyrate-c0 + NH3-c0 + L-Cysteine-c0 in the c 8. L-cystathionine cysteine-lyase (deaminating; 2-oxobutanoate-forming), no gene assigned.
- 2-Aminobut-2-enoate-c0 + H2O-c0 -> 2-Oxobutyrate-c0 + NH3-c0 in the c 8. 2-Aminobut-2-enoate aminohydrolase (spontaneous), encoded by HLX50_18905.

Genes: HLX50_21830, HLX50_20970, HLX50_09390, HLX50_05065, HLX50_18905, HLX50_22365, HLX50_12235, HLX50_05355, HLX50_07855, HLX50_09775, HLX50_10420, HLX50_18945, HLX50_19225